A KEGG organism pathway
Organism: Chlamydia psittaci RD1 (Prokaryotes > Bacteria > Chlamydiota > Chlamydia)
Derived from the reference map by orthology, which does not show that the pathway is active here.

[Reactions]
  L-Aspartate => 4-Phospho-L-aspartate. ATP + L-Aspartate <=> ADP + 4-Phospho-L-aspartate (R00480, EC 2.7.2.4). Catalysed by aspartate kinase: lysC (Cpsi_6951).
  4-Phospho-L-aspartate => L-Aspartate 4-semialdehyde. L-Aspartate 4-semialdehyde + Orthophosphate + NADP+ <=> 4-Phospho-L-aspartate + NADPH + H+ (R02291, EC 1.2.1.11). Catalysed by aspartate-semialdehyde dehydrogenase: asd (Cpsi_6961).
  Glycine <=> L-Serine. 5,10-Methylenetetrahydrofolate + Glycine + H2O <=> Tetrahydrofolate + L-Serine (R00945, EC 2.1.2.1). Catalysed by glycine hydroxymethyltransferase: glyA (Cpsi_2371).
  Dihydrolipoylprotein => Lipoylprotein. Dihydrolipoylprotein + NAD+ <=> Lipoylprotein + NADH + H+ (R03815, EC 1.8.1.4). Catalysed by dihydrolipoyl dehydrogenase: pdhD (Cpsi_9191).
  L-Serine => Phosphatidylserine. CDP-diacylglycerol + L-Serine <=> CMP + Phosphatidylserine (R01800, EC 2.7.8.8). Catalysed by CDP-diacylglycerol---serine O-phosphatidyltransferase: Cpsi_7661.
  2-Phospho-D-glycerate <=> 3-Phospho-D-glycerate (R01518, EC 5.4.2.11). Catalysed by 2,3-bisphosphoglycerate-dependent phosphoglycerate mutase: Cpsi_8891.

[Other genes on the map]
  Cpsi_3541: putative glycine cleavage system H protein [K02437]

Name of this pathway: Glycine, serine and threonine metabolism - Chlamydia psittaci RD1
KEGG pathway chr00260
Class: Metabolism > Amino acid metabolism
